AGORA2 Streptococcus agalactiae MRI Z1 215: Purine synthesis
Organism: Streptococcus agalactiae MRI Z1 215
11 reactions and 11 genes.

- N6-(1,2-Dicarboxyethyl)-AMP <-> AMP + Fumarate in the cytosol. adenylsuccinate lyase (EC 4.3.2.2), encoded by (WP_000572887.1 or SAG0163_RS119975) or (WP_000572887.1 or SAG0163_RS119975).
- (S)-2-[5-Amino-1-(5-phospho-D-ribosyl)imidazole-4-carboxamido]succinate <-> 5-Amino-1-(5-Phospho-D-ribosyl)imidazole-4-carboxamide + Fumarate in the cytosol. adenylosuccinate lyase (EC 4.3.2.2), encoded by (SAG0163_RS119975 or WP_000572887.1) or (WP_000572887.1 or SAG0163_RS119975).
- 10-Formyltetrahydrofolate + 5-Amino-1-(5-Phospho-D-ribosyl)imidazole-4-carboxamide <-> 5-Formamido-1-(5-phospho-D-ribosyl)imidazole-4-carboxamide + 5,6,7,8-Tetrahydrofolate in the cytosol. Phosphoribosylaminoimidazolecarboxamide Formyltransferase (EC 2.1.2.3), encoded by 1154878.3.318_12.peg.
- H2O + IMP <-> 5-Formamido-1-(5-phospho-D-ribosyl)imidazole-4-carboxamide in the cytosol. IMP Cyclohydrolase (EC 2.1.2.3, 3.5.4.10), encoded by 1154878.3.318_12.peg.
- L-glutamine + H2O + 5-Phospho-alpha-D-ribose 1-diphosphate -> L-glutamate + Diphosphate + 5-Phospho-beta-D-ribosylamine in the cytosol. Glutamine Phosphoribosyldiphosphate Amidotransferase (EC 2.4.2.14), encoded by 1154878.3.322.peg.
- ATP + Glycine + 5-Phospho-beta-D-ribosylamine -> ADP + N1-(5-Phospho-D-ribosyl)glycinamide + H+ + phosphate in the cytosol. phosphoribosylglycinamide synthetase (EC 6.3.4.13), encoded by 1154878.3.305.peg.
- 10-Formyltetrahydrofolate + N1-(5-Phospho-D-ribosyl)glycinamide -> N2-Formyl-N1-(5-phospho-D-ribosyl)glycinamide + H+ + 5,6,7,8-Tetrahydrofolate in the cytosol. phosphoribosylglycinamide formyltransferase, irreversible (EC 2.1.2.2), encoded by 1154878.3.320_3.peg.
- ATP + N2-Formyl-N1-(5-phospho-D-ribosyl)glycinamide + L-glutamine + H2O -> ADP + 2-(Formamido)-N1-(5-phospho-D-ribosyl)acetamidine + L-glutamate + H+ + phosphate in the cytosol. Phosphoribosylformylglycinamidine Synthase (EC 6.3.5.3), encoded by 1154878.3.323_5_6.peg or 1154878.3.323_5_6.peg.
- ATP + 2-(Formamido)-N1-(5-phospho-D-ribosyl)acetamidine -> ADP + 5-amino-1-(5-phospho-D-ribosyl)imidazole + 2 H+ + phosphate in the cytosol. phosphoribosylaminoimidazole synthase (EC 6.3.3.1), encoded by 1154878.3.321_8.peg.
- 5-amino-1-(5-phospho-D-ribosyl)imidazole + ATP + Bicarbonate -> 5-amino-1-(5-phospho-D-ribosyl)imidazole-4-carboxylate + ADP + H+ + phosphate in the cytosol. Phosphoribosylaminoimidazole carboxylase (EC 4.1.1.21), encoded by 1154878.3.303_9.peg or 1154878.3.304_22.peg.
- 5-amino-1-(5-phospho-D-ribosyl)imidazole-4-carboxylate + L-aspartate + ATP -> (S)-2-[5-Amino-1-(5-phospho-D-ribosyl)imidazole-4-carboxamido]succinate + ADP + H+ + phosphate in the cytosol. phosphoribosylaminoimidazolesuccinocarboxamide synthase (EC 6.3.2.6), encoded by 1154878.3.324_10.peg.